One subsystem of 53443.0 (lanl/friendlyNets), a genome-scale metabolic model of Blautia hydrogenotrophica: 15 reactions and 21 genes.
The model file names no subsystems; reactions are grouped by the subsystem or pathway that their identifiers have in BiGG, VMH, KEGG or MetaCyc, so a group may be only a fragment of its pathway.

- UDP-glucose + H2O + 2 NAD <=> UDPglucuronate + 2 NADH + 3 H+ in the cytosol. UDP-glucose:NAD+ 6-oxidoreductase (EC 1.1.1.22), encoded by WP_005944736.1 or WP_005944747.1.
- D-Lyxulose + ATP => D-Xylulose5-phosphate + ADP + H+ in the cytosol. ATP:D-xylulose 5-phosphotransferase (EC 2.7.1.17), encoded by WP_005951146.1 or WP_005949483.1 or WP_005946843.1 or WP_005952165.1 or WP_040350920.1 or WP_005947263.1 or WP_005951046.1.
- L-ribulose-5-phosphate <=> D-Xylulose5-phosphate in the cytosol. L-ribulose-5-phosphate 4-epimerase (EC 5.1.3.4), encoded by WP_172676818.1 or WP_021845189.1.
- D-Ribulose + ATP => ADP + H+ + D-Ribulose5-phosphate in the cytosol. ATP:D-ribulose 5-phosphotransferase (EC 2.7.1.16, 2.7.1.47), encoded by WP_005944791.1 or WP_005951658.1.
- D-Galacturonate <=> D-Tagaturonate in the cytosol. D-Galacturonate aldose-ketose-isomerase (EC 5.3.1.12), encoded by WP_005944879.1.
- D-Altronate + NAD <=> NADH + H+ + D-Tagaturonate in the cytosol. D-Altronate:NAD+ 3-oxidoreductase (EC 1.1.1.58), encoded by WP_005947459.1.
- galacturonate <=> D-Tagaturonate in the cytosol. D-Galacturonate aldose-ketose-isomerase (EC 5.3.1.12), encoded by WP_005944879.1.
- L-Lyxulose + ATP => L-Xylulose 1-phosphate + ADP + H+ in the cytosol. ATP:L-xylulose 1-phosphotransferase (EC 2.7.1.5), encoded by WP_155799596.1.
- D-Altronate => H2O + 2-keto-3-deoxygluconate in the cytosol. D-altronate hydro-lyase (2-dehydro-3-deoxy-D-gluconate-forming) (EC 4.2.1.7), encoded by WP_050769870.1.
- D-Mannonate + NAD <=> D-Fructuronate + NADH + H+ in the cytosol. D-Mannonate:NAD+ 5-oxidoreductase (EC 1.1.1.57), encoded by WP_005944871.1.
- Glucuronate <=> D-Fructuronate in the cytosol. D-glucuronate aldose-ketose-isomerase (EC 5.3.1.12), encoded by WP_005944879.1.
- L-Lyxitol + NADP <=> NADPH + H+ + L-Arabinose in the cytosol. L-Arabitol:NADP+ 1-oxidoreductase (EC 1.1.1.21), encoded by WP_005945308.1.
- L-Arabinose <=> L-Ribulose in the cytosol. L-Arabinose aldose-ketose-isomerase (EC 5.3.1.4), encoded by WP_040350888.1.
- ATP + L-Ribulose => ADP + H+ + L-ribulose-5-phosphate in the cytosol. ATP:L-ribulose 5-phosphotransferase (EC 2.7.1.16), encoded by WP_005944791.1 or WP_005951658.1.
- D-Mannonate => H2O + 2-keto-3-deoxygluconate in the cytosol. D-mannonate hydro-lyase (EC 4.2.1.8), encoded by WP_005944874.1.

Genes: WP_005944736.1, WP_005944747.1, WP_005951146.1, WP_005949483.1, WP_005946843.1, WP_005952165.1, WP_040350920.1, WP_005947263.1, WP_005951046.1, WP_172676818.1, WP_021845189.1, WP_005944791.1, WP_005951658.1, WP_040350888.1, WP_005944879.1, WP_005947459.1, WP_155799596.1, WP_050769870.1, WP_005944871.1, WP_005945308.1, WP_005944874.1

Subsystem: Pentose and glucuronate interconversions